Reactions with no subsystem in Shewanella baltica (strain OS678) (part 5 of 17)
Subsystem of Path2Models BMID000000142029, a genome-scale metabolic model of Shewanella baltica (strain OS678). It holds 840 reactions and 7046 genes.

(continued) or MetaCyc_GJDB_2_MONOMER_2044 or MetaCyc_GJDB_2_MONOMER_2045 or MetaCyc_GJDB_2_MONOMER_2046 or MetaCyc_GJDB_2_MONOMER_2047 or MetaCyc_GJDB_2_MONOMER_2048 or MetaCyc_GJDB_2_MONOMER_2049 or MetaCyc_GJDB_2_MONOMER_2050 or MetaCyc_GJDB_2_MONOMER_2051 or MetaCyc_GJDB_2_MONOMER_2052 or MetaCyc_GJDB_2_MONOMER_2053 or MetaCyc_GJDB_2_MONOMER_2054 or MetaCyc_GJDB_2_MONOMER_2055 or MetaCyc_GJDB_2_MONOMER_2056 or MetaCyc_GJDB_2_MONOMER_2057 or MetaCyc_GJDB_2_MONOMER_2058 or MetaCyc_GJDB_2_MONOMER_2059 or MetaCyc_GJDB_2_MONOMER_2060 or MetaCyc_GJDB_2_MONOMER_2061 or MetaCyc_GJDB_2_MONOMER_2062 or MetaCyc_GJDB_2_MONOMER_2063 or MetaCyc_GJDB_2_MONOMER_2064 or MetaCyc_GJDB_2_MONOMER_2065 or MetaCyc_GJDB_2_MONOMER_2066 or MetaCyc_GJDB_2_MONOMER_2067 or MetaCyc_GJDB_2_MONOMER_2068 or MetaCyc_GJDB_2_MONOMER_2069 or MetaCyc_GJDB_2_MONOMER_2070 or MetaCyc_GJDB_2_MONOMER_2071 or MetaCyc_GJDB_2_MONOMER_2072 or MetaCyc_GJDB_2_MONOMER_2073 or MetaCyc_GJDB_2_MONOMER_2074 or MetaCyc_GJDB_2_MONOMER_2075 or MetaCyc_GJDB_2_MONOMER_2076 or MetaCyc_GJDB_2_MONOMER_2077 or MetaCyc_GJDB_2_MONOMER_2078 or MetaCyc_GJDB_2_MONOMER_2079 or MetaCyc_GJDB_2_MONOMER_2080 or MetaCyc_GJDB_2_MONOMER_2081 or MetaCyc_GJDB_2_MONOMER_2082 or MetaCyc_GJDB_2_MONOMER_2083 or MetaCyc_GJDB_2_MONOMER_2084 or MetaCyc_GJDB_2_MONOMER_2085 or MetaCyc_GJDB_2_MONOMER_2086 or MetaCyc_GJDB_2_MONOMER_2087 or MetaCyc_GJDB_2_MONOMER_2088 or MetaCyc_GJDB_2_MONOMER_2089 or MetaCyc_GJDB_2_MONOMER_2090 or MetaCyc_GJDB_2_MONOMER_2091 or MetaCyc_GJDB_2_MONOMER_2092 or MetaCyc_GJDB_2_MONOMER_2093 or MetaCyc_GJDB_2_MONOMER_2094 or MetaCyc_GJDB_2_MONOMER_2095 or MetaCyc_GJDB_2_MONOMER_2096 or MetaCyc_GJDB_2_MONOMER_2097 or MetaCyc_GJDB_2_MONOMER_2098 or MetaCyc_GJDB_2_MONOMER_2099 or MetaCyc_GJDB_2_MONOMER_2100 or MetaCyc_GJDB_2_MONOMER_2101 or MetaCyc_GJDB_2_MONOMER_2102 or MetaCyc_GJDB_2_MONOMER_2103 or MetaCyc_GJDB_2_MONOMER_2104 or MetaCyc_GJDB_2_MONOMER_2105 or MetaCyc_GJDB_2_MONOMER_2106 or MetaCyc_GJDB_2_MONOMER_2107 or MetaCyc_GJDB_2_MONOMER_2108 or MetaCyc_GJDB_2_MONOMER_2109 or MetaCyc_GJDB_2_MONOMER_2110 or MetaCyc_GJDB_2_MONOMER_2111 or MetaCyc_GJDB_2_MONOMER_2112 or MetaCyc_GJDB_2_MONOMER_2113 or MetaCyc_GJDB_2_MONOMER_2114 or MetaCyc_GJDB_2_MONOMER_2115 or MetaCyc_GJDB_2_MONOMER_2116 or MetaCyc_GJDB_2_MONOMER_2117 or MetaCyc_GJDB_2_MONOMER_2118 or MetaCyc_GJDB_2_MONOMER_2119 or MetaCyc_GJDB_2_MONOMER_2120 or MetaCyc_GJDB_2_MONOMER_2121 or MetaCyc_GJDB_2_MONOMER_2122 or MetaCyc_GJDB_2_MONOMER_2123 or MetaCyc_GJDB_2_MONOMER_2124 or MetaCyc_GJDB_2_MONOMER_2125 or MetaCyc_GJDB_2_MONOMER_2126 or MetaCyc_GJDB_2_MONOMER_2127 or MetaCyc_GJDB_2_MONOMER_2128 or MetaCyc_GJDB_2_MONOMER_2129 or MetaCyc_GJDB_2_MONOMER_2130 or MetaCyc_GJDB_2_MONOMER_2131 or MetaCyc_GJDB_2_MONOMER_2132 or MetaCyc_GJDB_2_MONOMER_2133 or MetaCyc_GJDB_2_MONOMER_2134 or MetaCyc_GJDB_2_MONOMER_2135 or MetaCyc_GJDB_2_MONOMER_2136 or MetaCyc_GJDB_2_MONOMER_2137 or MetaCyc_GJDB_2_MONOMER_2138 or MetaCyc_GJDB_2_MONOMER_2139 or MetaCyc_GJDB_2_MONOMER_2140 or MetaCyc_GJDB_2_MONOMER_2141 or MetaCyc_GJDB_2_MONOMER_2142 or MetaCyc_GJDB_2_MONOMER_2143 or MetaCyc_GJDB_2_MONOMER_2144 or MetaCyc_GJDB_2_MONOMER_2145 or MetaCyc_GJDB_2_MONOMER_2146 or MetaCyc_GJDB_2_MONOMER_2147 or MetaCyc_GJDB_2_MONOMER_2148 or MetaCyc_GJDB_2_MONOMER_2149 or MetaCyc_GJDB_2_MONOMER_2150 or MetaCyc_GJDB_2_MONOMER_2151 or MetaCyc_GJDB_2_MONOMER_2152 or MetaCyc_GJDB_2_MONOMER_2153 or MetaCyc_GJDB_2_MONOMER_2154 or MetaCyc_GJDB_2_MONOMER_2155 or MetaCyc_GJDB_2_MONOMER_2156 or MetaCyc_GJDB_2_MONOMER_2157 or MetaCyc_GJDB_2_MONOMER_2158 or MetaCyc_GJDB_2_MONOMER_2159 or MetaCyc_GJDB_2_MONOMER_2160 or MetaCyc_GJDB_2_MONOMER_2161 or MetaCyc_GJDB_2_MONOMER_2162 or MetaCyc_GJDB_2_MONOMER_2163 or MetaCyc_GJDB_2_MONOMER_2164 or MetaCyc_GJDB_2_MONOMER_2165 or MetaCyc_GJDB_2_MONOMER_2166 or MetaCyc_GJDB_2_MONOMER_2167 or MetaCyc_GJDB_2_MONOMER_2168 or MetaCyc_GJDB_2_MONOMER_2169 or MetaCyc_GJDB_2_MONOMER_2170 or MetaCyc_GJDB_2_MONOMER_2171 or MetaCyc_GJDB_2_MONOMER_2172 or MetaCyc_GJDB_2_MONOMER_2173 or MetaCyc_GJDB_2_MONOMER_2174 or MetaCyc_GJDB_2_MONOMER_2175 or MetaCyc_GJDB_2_MONOMER_2176 or MetaCyc_GJDB_2_MONOMER_2177 or MetaCyc_GJDB_2_MONOMER_2178 or MetaCyc_GJDB_2_MONOMER_2179 or MetaCyc_GJDB_2_MONOMER_2180 or MetaCyc_GJDB_2_MONOMER_2181 or MetaCyc_GJDB_2_MONOMER_2182 or MetaCyc_GJDB_2_MONOMER_2183 or MetaCyc_GJDB_2_MONOMER_2184 or MetaCyc_GJDB_2_MONOMER_2185 or MetaCyc_GJDB_2_MONOMER_2186 or MetaCyc_GJDB_2_MONOMER_2187 or MetaCyc_GJDB_2_MONOMER_2188 or MetaCyc_GJDB_2_MONOMER_2189 or MetaCyc_GJDB_2_MONOMER_2190 or MetaCyc_GJDB_2_MONOMER_2191 or MetaCyc_GJDB_2_MONOMER_2192 or MetaCyc_GJDB_2_MONOMER_2193 or MetaCyc_GJDB_2_MONOMER_2194 or MetaCyc_GJDB_2_MONOMER_2195 or MetaCyc_GJDB_2_MONOMER_2196 or MetaCyc_GJDB_2_MONOMER_2197 or MetaCyc_GJDB_2_MONOMER_2198 or MetaCyc_GJDB_2_MONOMER_2199 or MetaCyc_GJDB_2_MONOMER_2200 or MetaCyc_GJDB_2_MONOMER_2201 or MetaCyc_GJDB_2_MONOMER_2202 or MetaCyc_GJDB_2_MONOMER_2203 or MetaCyc_GJDB_2_MONOMER_2204 or MetaCyc_GJDB_2_MONOMER_2205 or MetaCyc_GJDB_2_MONOMER_2206 or MetaCyc_GJDB_2_MONOMER_2207 or MetaCyc_GJDB_2_MONOMER_2208 or MetaCyc_GJDB_2_MONOMER_2209 or MetaCyc_GJDB_2_MONOMER_2210 or MetaCyc_GJDB_2_MONOMER_2211 or MetaCyc_GJDB_2_MONOMER_2212 or MetaCyc_GJDB_2_MONOMER_2213 or MetaCyc_GJDB_2_MONOMER_2214 or MetaCyc_GJDB_2_MONOMER_2215 or MetaCyc_GJDB_2_MONOMER_2216 or MetaCyc_GJDB_2_MONOMER_2217 or MetaCyc_GJDB_2_MONOMER_2218 or MetaCyc_GJDB_2_MONOMER_2219 or MetaCyc_GJDB_2_MONOMER_2220 or MetaCyc_GJDB_2_MONOMER_2221 or MetaCyc_GJDB_2_MONOMER_2222 or MetaCyc_GJDB_2_MONOMER_2223 or MetaCyc_GJDB_2_MONOMER_2224 or MetaCyc_GJDB_2_MONOMER_2225 or MetaCyc_GJDB_2_MONOMER_2226 or MetaCyc_GJDB_2_MONOMER_2227 or MetaCyc_GJDB_2_MONOMER_2228 or MetaCyc_GJDB_2_MONOMER_2229 or MetaCyc_GJDB_2_MONOMER_2230 or MetaCyc_GJDB_2_MONOMER_2231 or MetaCyc_GJDB_2_MONOMER_2232 or MetaCyc_GJDB_2_MONOMER_2233 or MetaCyc_GJDB_2_MONOMER_2234 or MetaCyc_GJDB_2_MONOMER_2235 or MetaCyc_GJDB_2_MONOMER_2236 or MetaCyc_GJDB_2_MONOMER_2237 or MetaCyc_GJDB_2_MONOMER_2238 or MetaCyc_GJDB_2_MONOMER_2239 or MetaCyc_GJDB_2_MONOMER_2240 or MetaCyc_GJDB_2_MONOMER_2241 or MetaCyc_GJDB_2_MONOMER_2242 or MetaCyc_GJDB_2_MONOMER_2243 or MetaCyc_GJDB_2_MONOMER_2244 or MetaCyc_GJDB_2_MONOMER_2245 or MetaCyc_GJDB_2_MONOMER_2246 or MetaCyc_GJDB_2_MONOMER_2247 or MetaCyc_GJDB_2_MONOMER_2248 or MetaCyc_GJDB_2_MONOMER_2249 or MetaCyc_GJDB_2_MONOMER_2250 or MetaCyc_GJDB_2_MONOMER_2251 or MetaCyc_GJDB_2_MONOMER_2252 or MetaCyc_GJDB_2_MONOMER_2253 or MetaCyc_GJDB_2_MONOMER_2254 or MetaCyc_GJDB_2_MONOMER_2255 or MetaCyc_GJDB_2_MONOMER_2256 or MetaCyc_GJDB_2_MONOMER_2257 or MetaCyc_GJDB_2_MONOMER_2258 or MetaCyc_GJDB_2_MONOMER_2259 or MetaCyc_GJDB_2_MONOMER_2260 or MetaCyc_GJDB_2_MONOMER_2261 or MetaCyc_GJDB_2_MONOMER_2262 or MetaCyc_GJDB_2_MONOMER_2263 or MetaCyc_GJDB_2_MONOMER_2264 or MetaCyc_GJDB_2_MONOMER_2265 or MetaCyc_GJDB_2_MONOMER_2266 or MetaCyc_GJDB_2_MONOMER_2267 or MetaCyc_GJDB_2_MONOMER_2268 or MetaCyc_GJDB_2_MONOMER_2269 or MetaCyc_GJDB_2_MONOMER_2270 or MetaCyc_GJDB_2_MONOMER_2271 or MetaCyc_GJDB_2_MONOMER_2272 or MetaCyc_GJDB_2_MONOMER_2273 or MetaCyc_GJDB_2_MONOMER_2274 or MetaCyc_GJDB_2_MONOMER_2275 or MetaCyc_GJDB_2_MONOMER_2276 or MetaCyc_GJDB_2_MONOMER_2277 or MetaCyc_GJDB_2_MONOMER_2278 or MetaCyc_GJDB_2_MONOMER_2279 or MetaCyc_GJDB_2_MONOMER_2280 or MetaCyc_GJDB_2_MONOMER_2281 or MetaCyc_GJDB_2_MONOMER_2282 or MetaCyc_GJDB_2_MONOMER_2283 or MetaCyc_GJDB_2_MONOMER_2284 or MetaCyc_GJDB_2_MONOMER_2285 or MetaCyc_GJDB_2_MONOMER_2286 or MetaCyc_GJDB_2_MONOMER_2287 or MetaCyc_GJDB_2_MONOMER_2288 or MetaCyc_GJDB_2_MONOMER_2289 or MetaCyc_GJDB_2_MONOMER_2290 or MetaCyc_GJDB_2_MONOMER_2291 or MetaCyc_GJDB_2_MONOMER_2292 or MetaCyc_GJDB_2_MONOMER_2293 or MetaCyc_GJDB_2_MONOMER_2294 or MetaCyc_GJDB_2_MONOMER_2295 or MetaCyc_GJDB_2_MONOMER_2296 or MetaCyc_GJDB_2_MONOMER_2297 or MetaCyc_GJDB_2_MONOMER_2298 or MetaCyc_GJDB_2_MONOMER_2299 or MetaCyc_GJDB_2_MONOMER_2300 or MetaCyc_GJDB_2_MONOMER_2301 or MetaCyc_GJDB_2_MONOMER_2302 or MetaCyc_GJDB_2_MONOMER_2303 or MetaCyc_GJDB_2_MONOMER_2304 or MetaCyc_GJDB_2_MONOMER_2305 or MetaCyc_GJDB_2_MONOMER_2306 or MetaCyc_GJDB_2_MONOMER_2307 or MetaCyc_GJDB_2_MONOMER_2308 or MetaCyc_GJDB_2_MONOMER_2309 or MetaCyc_GJDB_2_MONOMER_2310 or MetaCyc_GJDB_2_MONOMER_2311 or MetaCyc_GJDB_2_MONOMER_2312 or MetaCyc_GJDB_2_MONOMER_2313 or MetaCyc_GJDB_2_MONOMER_2314 or MetaCyc_GJDB_2_MONOMER_2315 or MetaCyc_GJDB_2_MONOMER_2316 or MetaCyc_GJDB_2_MONOMER_2317 or MetaCyc_GJDB_2_MONOMER_2318 or MetaCyc_GJDB_2_MONOMER_2319 or MetaCyc_GJDB_2_MONOMER_2320 or MetaCyc_GJDB_2_MONOMER_2321 or MetaCyc_GJDB_2_MONOMER_2322 or MetaCyc_GJDB_2_MONOMER_2323 or MetaCyc_GJDB_2_MONOMER_2324 or MetaCyc_GJDB_2_MONOMER_2325 or MetaCyc_GJDB_2_MONOMER_2326 or MetaCyc_GJDB_2_MONOMER_2327 or MetaCyc_GJDB_2_MONOMER_2328 or MetaCyc_GJDB_2_MONOMER_2329 or MetaCyc_GJDB_2_MONOMER_2330 or MetaCyc_GJDB_2_MONOMER_2331 or MetaCyc_GJDB_2_MONOMER_2332 or MetaCyc_GJDB_2_MONOMER_2333 or MetaCyc_GJDB_2_MONOMER_2334 or MetaCyc_GJDB_2_MONOMER_2335 or MetaCyc_GJDB_2_MONOMER_2336 or MetaCyc_GJDB_2_MONOMER_2337 or MetaCyc_GJDB_2_MONOMER_2338 or MetaCyc_GJDB_2_MONOMER_2339 or MetaCyc_GJDB_2_MONOMER_2340 or MetaCyc_GJDB_2_MONOMER_2341 or MetaCyc_GJDB_2_MONOMER_2342 or MetaCyc_GJDB_2_MONOMER_2343 or MetaCyc_GJDB_2_MONOMER_2344 or MetaCyc_GJDB_2_MONOMER_2345 or MetaCyc_GJDB_2_MONOMER_2346 or MetaCyc_GJDB_2_MONOMER_2347 or MetaCyc_GJDB_2_MONOMER_2348 or MetaCyc_GJDB_2_MONOMER_2349 or MetaCyc_GJDB_2_MONOMER_2350 or MetaCyc_GJDB_2_MONOMER_2351 or MetaCyc_GJDB_2_MONOMER_2352 or MetaCyc_GJDB_2_MONOMER_2353 or MetaCyc_GJDB_2_MONOMER_2354 or MetaCyc_GJDB_2_MONOMER_2355 or MetaCyc_GJDB_2_MONOMER_2356 or MetaCyc_GJDB_2_MONOMER_2357 or MetaCyc_GJDB_2_MONOMER_2358 or MetaCyc_GJDB_2_MONOMER_2359 or MetaCyc_GJDB_2_MONOMER_2360 or MetaCyc_GJDB_2_MONOMER_2361 or MetaCyc_GJDB_2_MONOMER_2362 or MetaCyc_GJDB_2_MONOMER_2363 or MetaCyc_GJDB_2_MONOMER_2364 or MetaCyc_GJDB_2_MONOMER_2365 or MetaCyc_GJDB_2_MONOMER_2366 or MetaCyc_GJDB_2_MONOMER_2367 or MetaCyc_GJDB_2_MONOMER_2368 or MetaCyc_GJDB_2_MONOMER_2369 or MetaCyc_GJDB_2_MONOMER_2370 or MetaCyc_GJDB_2_MONOMER_2371 or MetaCyc_GJDB_2_MONOMER_2372 or MetaCyc_GJDB_2_MONOMER_2373 or MetaCyc_GJDB_2_MONOMER_2374 or MetaCyc_GJDB_2_MONOMER_2375 or MetaCyc_GJDB_2_MONOMER_2376 or MetaCyc_GJDB_2_MONOMER_2377 or MetaCyc_GJDB_2_MONOMER_2378 or MetaCyc_GJDB_2_MONOMER_2379 or MetaCyc_GJDB_2_MONOMER_2380 or MetaCyc_GJDB_2_MONOMER_2381 or MetaCyc_GJDB_2_MONOMER_2382 or MetaCyc_GJDB_2_MONOMER_2383 or MetaCyc_GJDB_2_MONOMER_2384 or MetaCyc_GJDB_2_MONOMER_2385 or MetaCyc_GJDB_2_MONOMER_2386 or MetaCyc_GJDB_2_MONOMER_2387 or MetaCyc_GJDB_2_MONOMER_2388 or MetaCyc_GJDB_2_MONOMER_2389 or MetaCyc_GJDB_2_MONOMER_2390 or MetaCyc_GJDB_2_MONOMER_2391 or MetaCyc_GJDB_2_MONOMER_2392 or MetaCyc_GJDB_2_MONOMER_2393 or MetaCyc_GJDB_2_MONOMER_2394 or MetaCyc_GJDB_2_MONOMER_2395 or MetaCyc_GJDB_2_MONOMER_2396 or MetaCyc_GJDB_2_MONOMER_2397 or MetaCyc_GJDB_2_MONOMER_2398 or MetaCyc_GJDB_2_MONOMER_2399 or MetaCyc_GJDB_2_MONOMER_2400 or MetaCyc_GJDB_2_MONOMER_2401 or MetaCyc_GJDB_2_MONOMER_2402 or MetaCyc_GJDB_2_MONOMER_2403 or MetaCyc_GJDB_2_MONOMER_2404 or MetaCyc_GJDB_2_MONOMER_2405 or MetaCyc_GJDB_2_MONOMER_2406 or MetaCyc_GJDB_2_MONOMER_2407 or MetaCyc_GJDB_2_MONOMER_2408 or MetaCyc_GJDB_2_MONOMER_2409 or MetaCyc_GJDB_2_MONOMER_2410 or MetaCyc_GJDB_2_MONOMER_2411 or MetaCyc_GJDB_2_MONOMER_2412 or MetaCyc_GJDB_2_MONOMER_2413 or MetaCyc_GJDB_2_MONOMER_2414 or MetaCyc_GJDB_2_MONOMER_2415 or MetaCyc_GJDB_2_MONOMER_2416 or MetaCyc_GJDB_2_MONOMER_2417 or MetaCyc_GJDB_2_MONOMER_2418 or MetaCyc_GJDB_2_MONOMER_2419 or MetaCyc_GJDB_2_MONOMER_2420 or MetaCyc_GJDB_2_MONOMER_2421 or MetaCyc_GJDB_2_MONOMER_2422 or MetaCyc_GJDB_2_MONOMER_2423 or MetaCyc_GJDB_2_MONOMER_2424 or MetaCyc_GJDB_2_MONOMER_2425 or MetaCyc_GJDB_2_MONOMER_2426 or MetaCyc_GJDB_2_MONOMER_2427 or MetaCyc_GJDB_2_MONOMER_2428 or MetaCyc_GJDB_2_MONOMER_2429 or MetaCyc_GJDB_2_MONOMER_2430 or MetaCyc_GJDB_2_MONOMER_2431 or MetaCyc_GJDB_2_MONOMER_2432 or MetaCyc_GJDB_2_MONOMER_2433 or MetaCyc_GJDB_2_MONOMER_2434 or MetaCyc_GJDB_2_MONOMER_2435 or MetaCyc_GJDB_2_MONOMER_2436 or MetaCyc_GJDB_2_MONOMER_2437 or MetaCyc_GJDB_2_MONOMER_2438 or MetaCyc_GJDB_2_MONOMER_2439 or MetaCyc_GJDB_2_MONOMER_2440 or MetaCyc_GJDB_2_MONOMER_2441 or MetaCyc_GJDB_2_MONOMER_2442 or MetaCyc_GJDB_2_MONOMER_2443 or MetaCyc_GJDB_2_MONOMER_2444 or MetaCyc_GJDB_2_MONOMER_2445 or MetaCyc_GJDB_2_MONOMER_2446 or MetaCyc_GJDB_2_MONOMER_2447 or MetaCyc_GJDB_2_MONOMER_2448 or MetaCyc_GJDB_2_MONOMER_2449 or MetaCyc_GJDB_2_MONOMER_2450 or MetaCyc_GJDB_2_MONOMER_2451 or MetaCyc_GJDB_2_MONOMER_2452 or MetaCyc_GJDB_2_MONOMER_2453 or MetaCyc_GJDB_2_MONOMER_2454 or MetaCyc_GJDB_2_MONOMER_2455 or MetaCyc_GJDB_2_MONOMER_2456 or MetaCyc_GJDB_2_MONOMER_2457 or MetaCyc_GJDB_2_MONOMER_2458 or MetaCyc_GJDB_2_MONOMER_2459 or MetaCyc_GJDB_2_MONOMER_2460 or MetaCyc_GJDB_2_MONOMER_2461 or MetaCyc_GJDB_2_MONOMER_2462 or MetaCyc_GJDB_2_MONOMER_2463 or MetaCyc_GJDB_2_MONOMER_2464 or MetaCyc_GJDB_2_MONOMER_2465 or MetaCyc_GJDB_2_MONOMER_2466 or MetaCyc_GJDB_2_MONOMER_2467 or MetaCyc_GJDB_2_MONOMER_2468 or MetaCyc_GJDB_2_MONOMER_2469 or MetaCyc_GJDB_2_MONOMER_2470 or MetaCyc_GJDB_2_MONOMER_2471 or MetaCyc_GJDB_2_MONOMER_2472 or MetaCyc_GJDB_2_MONOMER_2473 or MetaCyc_GJDB_2_MONOMER_2474 or MetaCyc_GJDB_2_MONOMER_2475 or MetaCyc_GJDB_2_MONOMER_2476 or MetaCyc_GJDB_2_MONOMER_2477 or MetaCyc_GJDB_2_MONOMER_2478 or MetaCyc_GJDB_2_MONOMER_2479 or MetaCyc_GJDB_2_MONOMER_2480 or MetaCyc_GJDB_2_MONOMER_2481 or MetaCyc_GJDB_2_MONOMER_2482 or MetaCyc_GJDB_2_MONOMER_2483 or MetaCyc_GJDB_2_MONOMER_2484 or MetaCyc_GJDB_2_MONOMER_2485 or MetaCyc_GJDB_2_MONOMER_2486 or MetaCyc_GJDB_2_MONOMER_2487 or MetaCyc_GJDB_2_MONOMER_2488 or MetaCyc_GJDB_2_MONOMER_2489 or MetaCyc_GJDB_2_MONOMER_2490 or MetaCyc_GJDB_2_MONOMER_2491 or MetaCyc_GJDB_2_MONOMER_2492 or MetaCyc_GJDB_2_MONOMER_2493 or MetaCyc_GJDB_2_MONOMER_2494 or MetaCyc_GJDB_2_MONOMER_2495 or MetaCyc_GJDB_2_MONOMER_2496 or MetaCyc_GJDB_2_MONOMER_2497 or MetaCyc_GJDB_2_MONOMER_2498 or MetaCyc_GJDB_2_MONOMER_2499 or MetaCyc_GJDB_2_MONOMER_2500 or MetaCyc_GJDB_2_MONOMER_2501 or MetaCyc_GJDB_2_MONOMER_2502 or MetaCyc_GJDB_2_MONOMER_2503 or MetaCyc_GJDB_2_MONOMER_2504 or MetaCyc_GJDB_2_MONOMER_2505 or MetaCyc_GJDB_2_MONOMER_2506 or MetaCyc_GJDB_2_MONOMER_2507 or MetaCyc_GJDB_2_MONOMER_2508 or MetaCyc_GJDB_2_MONOMER_2509 or MetaCyc_GJDB_2_MONOMER_2510 or MetaCyc_GJDB_2_MONOMER_2511 or MetaCyc_GJDB_2_MONOMER_2512 or MetaCyc_GJDB_2_MONOMER_2513 or MetaCyc_GJDB_2_MONOMER_2514 or MetaCyc_GJDB_2_MONOMER_2515 or MetaCyc_GJDB_2_MONOMER_2516 or MetaCyc_GJDB_2_MONOMER_2517 or MetaCyc_GJDB_2_MONOMER_2518 or MetaCyc_GJDB_2_MONOMER_2519 or MetaCyc_GJDB_2_MONOMER_2520 or MetaCyc_GJDB_2_MONOMER_2521 or MetaCyc_GJDB_2_MONOMER_2522 or MetaCyc_GJDB_2_MONOMER_2523 or MetaCyc_GJDB_2_MONOMER_2524 or MetaCyc_GJDB_2_MONOMER_2525 or MetaCyc_GJDB_2_MONOMER_2526 or MetaCyc_GJDB_2_MONOMER_2527 or MetaCyc_GJDB_2_MONOMER_2528 or MetaCyc_GJDB_2_MONOMER_2529 or MetaCyc_GJDB_2_MONOMER_2530 or MetaCyc_GJDB_2_MONOMER_2531 or MetaCyc_GJDB_2_MONOMER_2532 or MetaCyc_GJDB_2_MONOMER_2533 or MetaCyc_GJDB_2_MONOMER_2534 or MetaCyc_GJDB_2_MONOMER_2535 or MetaCyc_GJDB_2_MONOMER_2536 or MetaCyc_GJDB_2_MONOMER_2537 or MetaCyc_GJDB_2_MONOMER_2538 or MetaCyc_GJDB_2_MONOMER_2539 or MetaCyc_GJDB_2_MONOMER_2540 or MetaCyc_GJDB_2_MONOMER_2541 or MetaCyc_GJDB_2_MONOMER_2542 or MetaCyc_GJDB_2_MONOMER_2543 or MetaCyc_GJDB_2_MONOMER_2544 or MetaCyc_GJDB_2_MONOMER_2545 or MetaCyc_GJDB_2_MONOMER_2546 or MetaCyc_GJDB_2_MONOMER_2547 or MetaCyc_GJDB_2_MONOMER_2548 or MetaCyc_GJDB_2_MONOMER_2549 or MetaCyc_GJDB_2_MONOMER_2550 or MetaCyc_GJDB_2_MONOMER_2551 or MetaCyc_GJDB_2_MONOMER_2552 or MetaCyc_GJDB_2_MONOMER_2553 or MetaCyc_GJDB_2_MONOMER_2554 or MetaCyc_GJDB_2_MONOMER_2555 or MetaCyc_GJDB_2_MONOMER_2556 or MetaCyc_GJDB_2_MONOMER_2557 or MetaCyc_GJDB_2_MONOMER_2558 or MetaCyc_GJDB_2_MONOMER_2559 or MetaCyc_GJDB_2_MONOMER_2560 or MetaCyc_GJDB_2_MONOMER_2561 or MetaCyc_GJDB_2_MONOMER_2562 or MetaCyc_GJDB_2_MONOMER_2563 or MetaCyc_GJDB_2_MONOMER_2564 or MetaCyc_GJDB_2_MONOMER_2565 or MetaCyc_GJDB_2_MONOMER_2566 or MetaCyc_GJDB_2_MONOMER_2567 or MetaCyc_GJDB_2_MONOMER_2568 or MetaCyc_GJDB_2_MONOMER_2569 or MetaCyc_GJDB_2_MONOMER_2570 or MetaCyc_GJDB_2_MONOMER_2571 or MetaCyc_GJDB_2_MONOMER_2572 or MetaCyc_GJDB_2_MONOMER_2573 or MetaCyc_GJDB_2_MONOMER_2574 or MetaCyc_GJDB_2_MONOMER_2575 or MetaCyc_GJDB_2_MONOMER_2576 or MetaCyc_GJDB_2_MONOMER_2577 or MetaCyc_GJDB_2_MONOMER_2578 or MetaCyc_GJDB_2_MONOMER_2579 or MetaCyc_GJDB_2_MONOMER_2580 or MetaCyc_GJDB_2_MONOMER_2581 or MetaCyc_GJDB_2_MONOMER_2582 or MetaCyc_GJDB_2_MONOMER_2583 or MetaCyc_GJDB_2_MONOMER_2584 or MetaCyc_GJDB_2_MONOMER_2585 or MetaCyc_GJDB_2_MONOMER_2586 or MetaCyc_GJDB_2_MONOMER_2587 or MetaCyc_GJDB_2_MONOMER_2588 or MetaCyc_GJDB_2_MONOMER_2589 or MetaCyc_GJDB_2_MONOMER_2590 or MetaCyc_GJDB_2_MONOMER_2591 or MetaCyc_GJDB_2_MONOMER_2592 or MetaCyc_GJDB_2_MONOMER_2593 or MetaCyc_GJDB_2_MONOMER_2594 or MetaCyc_GJDB_2_MONOMER_2595 or MetaCyc_GJDB_2_MONOMER_2596 or MetaCyc_GJDB_2_MONOMER_2597 or MetaCyc_GJDB_2_MONOMER_2598 or MetaCyc_GJDB_2_MONOMER_2599 or MetaCyc_GJDB_2_MONOMER_2600 or MetaCyc_GJDB_2_MONOMER_2601 or MetaCyc_GJDB_2_MONOMER_2602 or MetaCyc_GJDB_2_MONOMER_2603 or MetaCyc_GJDB_2_MONOMER_2604 or MetaCyc_GJDB_2_MONOMER_2605 or MetaCyc_GJDB_2_MONOMER_2606 or MetaCyc_GJDB_2_MONOMER_2607 or MetaCyc_GJDB_2_MONOMER_2608 or MetaCyc_GJDB_2_MONOMER_2609 or MetaCyc_GJDB_2_MONOMER_2610 or MetaCyc_GJDB_2_MONOMER_2611 or MetaCyc_GJDB_2_MONOMER_2612 or MetaCyc_GJDB_2_MONOMER_2613 or MetaCyc_GJDB_2_MONOMER_2614 or MetaCyc_GJDB_2_MONOMER_2615 or MetaCyc_GJDB_2_MONOMER_2616 or MetaCyc_GJDB_2_MONOMER_2617 or MetaCyc_GJDB_2_MONOMER_2618 or MetaCyc_GJDB_2_MONOMER_2619 or MetaCyc_GJDB_2_MONOMER_2620 or MetaCyc_GJDB_2_MONOMER_2621 or MetaCyc_GJDB_2_MONOMER_2622 or MetaCyc_GJDB_2_MONOMER_2623 or MetaCyc_GJDB_2_MONOMER_2624 or MetaCyc_GJDB_2_MONOMER_2625 or MetaCyc_GJDB_2_MONOMER_2626 or MetaCyc_GJDB_2_MONOMER_2627 or MetaCyc_GJDB_2_MONOMER_2628 or MetaCyc_GJDB_2_MONOMER_2629 or MetaCyc_GJDB_2_MONOMER_2630 or MetaCyc_GJDB_2_MONOMER_2631 or MetaCyc_GJDB_2_MONOMER_2632 or MetaCyc_GJDB_2_MONOMER_2633 or MetaCyc_GJDB_2_MONOMER_2634 or MetaCyc_GJDB_2_MONOMER_2635 or MetaCyc_GJDB_2_MONOMER_2636 or MetaCyc_GJDB_2_MONOMER_2637 or MetaCyc_GJDB_2_MONOMER_2638 or MetaCyc_GJDB_2_MONOMER_2639 or MetaCyc_GJDB_2_MONOMER_2640 or MetaCyc_GJDB_2_MONOMER_2641 or MetaCyc_GJDB_2_MONOMER_2642 or MetaCyc_GJDB_2_MONOMER_2643 or MetaCyc_GJDB_2_MONOMER_2644 or MetaCyc_GJDB_2_MONOMER_2645 or MetaCyc_GJDB_2_MONOMER_2646 or MetaCyc_GJDB_2_MONOMER_2647 or MetaCyc_GJDB_2_MONOMER_2648 or MetaCyc_GJDB_2_MONOMER_2649 or MetaCyc_GJDB_2_MONOMER_2650 or MetaCyc_GJDB_2_MONOMER_2651 or MetaCyc_GJDB_2_MONOMER_2652 or MetaCyc_GJDB_2_MONOMER_2653 or MetaCyc_GJDB_2_MONOMER_2654 or MetaCyc_GJDB_2_MONOMER_2655 or MetaCyc_GJDB_2_MONOMER_2656 or MetaCyc_GJDB_2_MONOMER_2657 or MetaCyc_GJDB_2_MONOMER_2658 or MetaCyc_GJDB_2_MONOMER_2659 or MetaCyc_GJDB_2_MONOMER_2660 or MetaCyc_GJDB_2_MONOMER_2661 or MetaCyc_GJDB_2_MONOMER_2662 or MetaCyc_GJDB_2_MONOMER_2663 or MetaCyc_GJDB_2_MONOMER_2664 or MetaCyc_GJDB_2_MONOMER_2665 or MetaCyc_GJDB_2_MONOMER_2666 or MetaCyc_GJDB_2_MONOMER_2667 or MetaCyc_GJDB_2_MONOMER_2668 or MetaCyc_GJDB_2_MONOMER_2669 or MetaCyc_GJDB_2_MONOMER_2670 or MetaCyc_GJDB_2_MONOMER_2671 or MetaCyc_GJDB_2_MONOMER_2672 or MetaCyc_GJDB_2_MONOMER_2673 or MetaCyc_GJDB_2_MONOMER_2674 or MetaCyc_GJDB_2_MONOMER_2675 or MetaCyc_GJDB_2_MONOMER_2676 or MetaCyc_GJDB_2_MONOMER_2677 or MetaCyc_GJDB_2_MONOMER_2678 or MetaCyc_GJDB_2_MONOMER_2679 or MetaCyc_GJDB_2_MONOMER_2680 or MetaCyc_GJDB_2_MONOMER_2681 or MetaCyc_GJDB_2_MONOMER_2682 or MetaCyc_GJDB_2_MONOMER_2683 or MetaCyc_GJDB_2_MONOMER_2684 or MetaCyc_GJDB_2_MONOMER_2685 or MetaCyc_GJDB_2_MONOMER_2686 or MetaCyc_GJDB_2_MONOMER_2687